One subsystem of blankName (saracardoso/Metabolic_Models), a genome-scale metabolic model of Homo sapiens: 242 reactions (part 1 of 2).

- 2 H2O + Alanyl-Arginyl-Cysteine -> alanine + arginine + cysteine in the cytosol. Metabolism (Formation/Degradation) of AlaArgCys, no gene assigned. Closed in the default model.
- arginine + D-alanyl-D-alanine -> H2O + Arginyl-Alanyl-Alanine in the cytosol. Metabolism (Formation/Degradation) of ArgAlaAla, no gene assigned. Closed in the default model.
- arginine + Glycyl-Glycine -> H2O + Arginyl-Glycyl-Glycine in the cytosol. Metabolism (Formation/Degradation) of ArgGlyGly, no gene assigned. Closed in the default model.
- 2 H2O + Alanyl-Arginyl-Glycine -> alanine + arginine + glycine in the cytosol. Metabolism (Formation/Degradation) of AlaArgGly, no gene assigned. Closed in the default model.
- 2 H2O + Alanyl-Asparaginyl-Leucine -> alanine + asparagine + leucine in the cytosol. Metabolism (Formation/Degradation) of AlaAsnLeu, no gene assigned. Closed in the default model.
- 2 H2O + Alanyl-Glycyl-Lysine -> alanine + glycine + lysine in the cytosol. Metabolism (Formation/Degradation) of AlaGlyLys, no gene assigned. Closed in the default model.
- 2 H2O + Alanyl-Histidyl-Alanine -> 2 alanine + histidine in the cytosol. Metabolism (Formation/Degradation) of AlaHisAla, no gene assigned. Closed in the default model.
- 2 H2O + Alanyl-Lysine-Threonine -> alanine + lysine + threonine in the cytosol. Metabolism (Formation/Degradation) of AlaLysThr, no gene assigned. Closed in the default model.
- 2 H2O + Arginyl-Alanine-Phenylalanine -> alanine + arginine + phenylalanine in the cytosol. Metabolism (Formation/Degradation) of ArgAlaPhe, no gene assigned. Closed in the default model.
- 2 H2O + Arginyl-Alanyl-Threonine -> alanine + arginine + threonine in the cytosol. Metabolism (Formation/Degradation) of ArgAlaThr, no gene assigned. Closed in the default model.
- H2O + Arginyl-Arginine -> 2 arginine in the cytosol. Metabolism (Formation/Degradation) of ArgArg, no gene assigned. Closed in the default model.
- 2 H2O + Arginyl-Arginyl-Lysine -> 2 arginine + lysine in the cytosol. Metabolism (Formation/Degradation) of ArgArgLys, no gene assigned. Closed in the default model.
- 2 H2O + Arginyl-Arginyl-Metheonine -> 2 arginine + methionine in the cytosol. Metabolism (Formation/Degradation) of ArgArgMet, no gene assigned. Closed in the default model.
- 2 H2O + Arginyl-Cystinyl-Glycine -> arginine + cysteine + glycine in the cytosol. Metabolism (Formation/Degradation) of ArgCysGly, no gene assigned. Closed in the default model.
- 2 H2O + Arginyl-Cystinyl-Serine -> arginine + cysteine + serine in the cytosol. Metabolism (Formation/Degradation) of ArgCysSer, no gene assigned. Closed in the default model.
- 2 H2O + Arginyl-Glutamyl-Glutamate -> arginine + 2 glutamate in the cytosol. Metabolism (Formation/Degradation) of ArgGluGlu, no gene assigned. Closed in the default model.
- 2 H2O + Arginyl-Glutamyl-Proline -> arginine + glutamate + proline in the cytosol. Metabolism (Formation/Degradation) of ArgGluPro, no gene assigned. Closed in the default model.
- 2 H2O + Arginyl-Histidyl-Threonine -> arginine + histidine + threonine in the cytosol. Metabolism (Formation/Degradation) of ArgHisThr, no gene assigned. Closed in the default model.
- 2 H2O + Arginyl-Leucyl-Phenylalanine -> arginine + leucine + phenylalanine in the cytosol. Metabolism (Formation/Degradation) of ArgLeuPhe, no gene assigned. Closed in the default model.
- 2 H2O + Arginyl-Lysyl-Aspartate -> arginine + aspartate + lysine in the cytosol. Metabolism (Formation/Degradation) of ArgLysAsp, no gene assigned. Closed in the default model.
- 2 H2O + Arginyl-Phenylalanine-Arginine -> 2 arginine + phenylalanine in the cytosol. Metabolism (Formation/Degradation) of ArgPheArg, no gene assigned. Closed in the default model.
- 2 H2O + Arginyl-Prolyl-Methionine -> arginine + methionine + proline in the cytosol. Metabolism (Formation/Degradation) of ArgProMet, no gene assigned. Closed in the default model.
- 2 H2O + Arginyl-Prolyl-Threonine -> arginine + proline + threonine in the cytosol. Metabolism (Formation/Degradation) of ArgProThr, no gene assigned. Closed in the default model.
- 2 H2O + Arginyl-Seryl-Serine -> arginine + 2 serine in the cytosol. Metabolism (Formation/Degradation) of ArgSerSer, no gene assigned. Closed in the default model.
- 2 H2O + Argtyrval -> arginine + tyrosine + valine in the cytosol. Metabolism (Formation/Degradation) of ArgtyrVal, no gene assigned. Closed in the default model.
- 2 H2O + Arginyl-Valyl-Cysteine -> arginine + cysteine + valine in the cytosol. Metabolism (Formation/Degradation) of ArgValCys, no gene assigned. Closed in the default model.
- 2 H2O + Arginyl-Valyl-Tryptophan -> arginine + tryptophan + valine in the cytosol. Metabolism (Formation/Degradation) of ArgValTrp, no gene assigned. Closed in the default model.
- tryptophan + Glycylleucine -> H2O + Tryptophanyl-Glycyl-Leucine in the cytosol. Metabolism (Formation/Degradation) of TrpGlyLeu, no gene assigned. Closed in the default model.
- tryptophan + Glycyl-Phenylalanine -> H2O + Tryptophanyl-Glycyl-Phenylalanine in the cytosol. Metabolism (Formation/Degradation) of TrpGlyPhe, no gene assigned. Closed in the default model.
- tryptophan + L-Prolinylglycine -> H+ + H2O + Tryptophanyl-Prolyl-Glycine in the cytosol. Metabolism (Formation/Degradation) of TrpProGly, no gene assigned. Closed in the default model.
- 2 H2O + Asparaginyl-Asparaginyl-Arginine -> arginine + 2 asparagine in the cytosol. Metabolism (Formation/Degradation) of AsnAsnArg, no gene assigned. Closed in the default model.
- 2 H2O + Asparaginyl-Cysteinyl-Cysteine -> asparagine + 2 cysteine in the cytosol. Metabolism (Formation/Degradation) of AsnCysCys, no gene assigned. Closed in the default model.
- 2 H2O + Asparaginyl-Methionyl-Proline -> asparagine + methionine + proline in the cytosol. Metabolism (Formation/Degradation) of AsnMetPro, no gene assigned. Closed in the default model.
- 2 H2O + Asparaginyl-Phenylalanyl-Aspartate -> asparagine + aspartate + phenylalanine in the cytosol. Metabolism (Formation/Degradation) of AsnPheAsp, no gene assigned. Closed in the default model.
- 2 H2O + Asparaginyl-Phenylalanyl-Cysteine -> asparagine + cysteine + phenylalanine in the cytosol. Metabolism (Formation/Degradation) of AsnPheCys, no gene assigned. Closed in the default model.
- 2 H2O + Asparaginyl-Tyrosyl-Glycine -> asparagine + glycine + tyrosine in the cytosol. Metabolism (Formation/Degradation) of AsntyrGly, no gene assigned. Closed in the default model.
- 2 H2O + Asparaginyl-Tyrosyl-Phenylalanine -> asparagine + phenylalanine + tyrosine in the cytosol. Metabolism (Formation/Degradation) of AsntyrPhe, no gene assigned. Closed in the default model.
- 2 H2O + Asparaginyl-Tyrosyl-Threonine -> asparagine + threonine + tyrosine in the cytosol. Metabolism (Formation/Degradation) of AsntyrThr, no gene assigned. Closed in the default model.
- 2 H2O + Asparaginyl-Alanyl-Arginine -> alanine + arginine + aspartate in the cytosol. Metabolism (Formation/Degradation) of AspAlaArg, no gene assigned. Closed in the default model.
- 2 H2O + Aspartyl-Asparaginyl-Glutamate -> asparagine + aspartate + glutamate in the cytosol. Metabolism (Formation/Degradation) of AspAsnGlu, no gene assigned. Closed in the default model.
- H2O + Aspartyl-Glutamate -> aspartate + glutamate in the cytosol. Metabolism (Formation/Degradation) of AspGlu, no gene assigned. Closed in the default model.
- 2 H2O + Aspartyl-Glutamyl-Proline -> aspartate + glutamate + proline in the cytosol. Metabolism (Formation/Degradation) of AspGluPro, no gene assigned. Closed in the default model.
- 2 H2O + Aspartyl-Glutamyl-Tryptophan -> aspartate + glutamate + tryptophan in the cytosol. Metabolism (Formation/Degradation) of AspGluTrp, no gene assigned. Closed in the default model.
- 2 H2O + Aspartyl-Histidyl-Cysteine -> aspartate + cysteine + histidine in the cytosol. Metabolism (Formation/Degradation) of AspHisCys, no gene assigned. Closed in the default model.
- 2 H2O + Aspartyl-Histidyl-Proline -> aspartate + histidine + proline in the cytosol. Metabolism (Formation/Degradation) of AspHisPro, no gene assigned. Closed in the default model.
- 2 H2O + Aspartyl-Lysyl-Glutamate -> aspartate + glutamate + lysine in the cytosol. Metabolism (Formation/Degradation) of AspLysGlu, no gene assigned. Closed in the default model.
- 2 H2O + Aspartyl-Lysyl-Histidine -> aspartate + histidine + lysine in the cytosol. Metabolism (Formation/Degradation) of AspLysHis, no gene assigned. Closed in the default model.
- 2 H2O + Aspartyl-Methionyl-Aspartate -> 2 aspartate + methionine in the cytosol. Metabolism (Formation/Degradation) of AspMetAsp, no gene assigned. Closed in the default model.
- 2 H2O + Aspartyl-Prolyl-Lysine -> aspartate + lysine + proline in the cytosol. Metabolism (Formation/Degradation) of AspProLys, no gene assigned. Closed in the default model.
- 2 H2O + Aspartyl-Valyl-Asparagine -> asparagine + aspartate + valine in the cytosol. Metabolism (Formation/Degradation) of AspValAsn, no gene assigned. Closed in the default model.
- 2 H2O + Cystyl-Asparaginyl-Methionine -> asparagine + cysteine + methionine in the cytosol. Metabolism (Formation/Degradation) of CysAsnMet, no gene assigned. Closed in the default model.
- 2 H2O + Cystyl-Aspartyl-Phenylalanine -> aspartate + cysteine + phenylalanine in the cytosol. Metabolism (Formation/Degradation) of CysAspPhe, no gene assigned. Closed in the default model.
- H2O + Cystyl-Cysteine -> 2 cysteine in the cytosol. Metabolism (Formation/Degradation) of CysCys, no gene assigned. Closed in the default model.
- 2 H2O + Cystyl-Glutaminyl-Methionine -> cysteine + glutamine + methionine in the cytosol. Metabolism (Formation/Degradation) of CysGlnMet, no gene assigned. Closed in the default model.
- 2 H2O + Cystyl-Glutamyl-Histidine -> cysteine + glutamate + histidine in the cytosol. Metabolism (Formation/Degradation) of CysGluHis, no gene assigned. Closed in the default model.
- 2 H2O + Cystyl-Glutamyl-Tryptophan -> cysteine + glutamate + tryptophan in the cytosol. Metabolism (Formation/Degradation) of CysGluTrp, no gene assigned. Closed in the default model.
- 2 H2O + Cystyl-Leucyl-Threonine -> cysteine + leucine + threonine in the cytosol. Metabolism (Formation/Degradation) of CysLeuThr, no gene assigned. Closed in the default model.
- 2 H2O + Cystyl-Seryl-Methionine -> cysteine + methionine + serine in the cytosol. Metabolism (Formation/Degradation) of CysSerMet, no gene assigned. Closed in the default model.
- 2 H2O + Cystyl-Tyrosyl-Asparagine -> asparagine + cysteine + tyrosine in the cytosol. Metabolism (Formation/Degradation) of CystyrAsn, no gene assigned. Closed in the default model.
- 2 H2O + Glutaminyl-Asparaginyl-Glutamine -> asparagine + 2 glutamine in the cytosol. Metabolism (Formation/Degradation) of GlnAsnGln, no gene assigned. Closed in the default model.
- 2 H2O + Glutaminyl-Histidyl-Histidine -> glutamine + 2 histidine in the cytosol. Metabolism (Formation/Degradation) of GlnHisHis, no gene assigned. Closed in the default model.
- 2 H2O + Glutaminyl-Histidyl-Lysine -> glutamine + histidine + lysine in the cytosol. Metabolism (Formation/Degradation) of GlnHisLys, no gene assigned. Closed in the default model.
- 2 H2O + Glutaminyl-Lysyl-Lysine -> glutamine + 2 lysine in the cytosol. Metabolism (Formation/Degradation) of GlnLysLys, no gene assigned. Closed in the default model.
- 2 H2O + Glutaminyl-Lysyl-Tryptophan -> glutamine + lysine + tryptophan in the cytosol. Metabolism (Formation/Degradation) of GlnLysTrp, no gene assigned. Closed in the default model.
- 2 H2O + Glutaminyl-Prolyl-Glutamate -> glutamate + glutamine + proline in the cytosol. Metabolism (Formation/Degradation) of GlnProGlu, no gene assigned. Closed in the default model.
- 2 H2O + Glutaminyl-Tryptophanyl-Glutamate -> glutamate + glutamine + tryptophan in the cytosol. Metabolism (Formation/Degradation) of GlnTrpGlu, no gene assigned. Closed in the default model.
- 2 H2O + Glutaminyl-Tyrosyl-Leucine -> glutamine + leucine + tyrosine in the cytosol. Metabolism (Formation/Degradation) of GlntyrLeu, no gene assigned. Closed in the default model.
- 2 H2O + Glutaminyl-Arginyl-Leucine -> arginine + glutamate + leucine in the cytosol. Metabolism (Formation/Degradation) of GluArgLeu, no gene assigned. Closed in the default model.
- 2 H2O + Glutaminyl-Asparaginyl-Leucine -> asparagine + glutamate + leucine in the cytosol. Metabolism (Formation/Degradation) of GluAsnLeu, no gene assigned. Closed in the default model.
- H2O + Glutamyl-Glutamate -> 2 glutamate in the cytosol. Metabolism (Formation/Degradation) of GluGlu, no gene assigned. Closed in the default model.
- 2 H2O + Glutamyl-Isoleucyl-Lysine -> glutamate + isoleucine + lysine in the cytosol. Metabolism (Formation/Degradation) of GluIleLys, no gene assigned. Closed in the default model.
- H2O + Glutamyl-Leucine -> glutamate + leucine in the cytosol. Metabolism (Formation/Degradation) of GluLeu, no gene assigned. Closed in the default model.
- H2O + Glutamyl-Methionine -> glutamate + methionine in the cytosol. Metabolism (Formation/Degradation) of GluMet, no gene assigned. Closed in the default model.
- 2 H2O + Glutamyl-Methioninyl-Histidine -> glutamate + histidine + methionine in the cytosol. Metabolism (Formation/Degradation) of GluMetHis, no gene assigned. Closed in the default model.
- H2O + Glutamyl-Threonine -> glutamate + threonine in the cytosol. Metabolism (Formation/Degradation) of GluThr, no gene assigned. Closed in the default model.
- 2 H2O + Glutamyl-Threonyl-Lysine -> glutamate + lysine + threonine in the cytosol. Metabolism (Formation/Degradation) of GluThrLys, no gene assigned. Closed in the default model.
- 2 H2O + Glutamyl-Tryptophanyl-Alanine -> alanine + glutamate + tryptophan in the cytosol. Metabolism (Formation/Degradation) of GluTrpAla, no gene assigned. Closed in the default model.
- 2 H2O + Glycyl-Histidyl-Asparagine -> asparagine + glycine + histidine in the cytosol. Metabolism (Formation/Degradation) of GlyHisAsn, no gene assigned. Closed in the default model.
- 2 H2O + Glycyl-Histidyl-Lysine -> glycine + histidine + lysine in the cytosol. Metabolism (Formation/Degradation) of GlyHisLys, no gene assigned. Closed in the default model.
- 2 H2O + Glycyl-Lysyl-Cysteine -> cysteine + glycine + lysine in the cytosol. Metabolism (Formation/Degradation) of GlyLysCys, no gene assigned. Closed in the default model.
- 2 H2O + Glycyl-Lysyl-Phenylalanine -> glycine + lysine + phenylalanine in the cytosol. Metabolism (Formation/Degradation) of GlyLysPhe, no gene assigned. Closed in the default model.
- 2 H2O + Glycyl-Tyrosyl-Lysine -> glycine + lysine + tyrosine in the cytosol. Metabolism (Formation/Degradation) of GlytyrLys, no gene assigned. Closed in the default model.
- 2 H2O + Glycyl-Valyl-Histidine -> glycine + histidine + valine in the cytosol. Metabolism (Formation/Degradation) of GlyValHis, no gene assigned. Closed in the default model.
- 2 H2O + Histidyl-Arginyl-Cysteine -> arginine + cysteine + histidine in the cytosol. Metabolism (Formation/Degradation) of HisArgCys, no gene assigned. Closed in the default model.
- 2 H2O + Histidyl-Arginyl-Serine -> arginine + histidine + serine in the cytosol. Metabolism (Formation/Degradation) of HisArgSer, no gene assigned. Closed in the default model.
- H2O + Histidyl-Aspartate -> aspartate + histidine in the cytosol. Metabolism (Formation/Degradation) of HisAsp, no gene assigned. Closed in the default model.
- 2 H2O + Histidyl-Cystyl-Cysteine -> 2 cysteine + histidine in the cytosol. Metabolism (Formation/Degradation) of HisCysCys, no gene assigned. Closed in the default model.
- 2 H2O + Histidyl-Glutaminyl-Alanine -> alanine + glutamine + histidine in the cytosol. Metabolism (Formation/Degradation) of HisGlnAla, no gene assigned. Closed in the default model.
- H2O + Histidyl-Glutamate -> glutamate + histidine in the cytosol. Metabolism (Formation/Degradation) of HisGlu, no gene assigned. Closed in the default model.
- 2 H2O + Histidyl-Glutamyl-Glutamine -> glutamate + glutamine + histidine in the cytosol. Metabolism (Formation/Degradation) of HisGluGln, no gene assigned. Closed in the default model.
- 2 H2O + Histidyl-Lysyl-Lysine -> glycine + histidine + lysine in the cytosol. Metabolism (Formation/Degradation) of HisGlyLys, no gene assigned. Closed in the default model.
- 2 H2O + Histidyl-Histidyl-Lysine -> 2 histidine + lysine in the cytosol. Metabolism (Formation/Degradation) of HisHisLys, no gene assigned. Closed in the default model.
- 2 H2O + Histidyl-Lysyl-Alanine -> alanine + histidine + lysine in the cytosol. Metabolism (Formation/Degradation) of HisLysAla, no gene assigned. Closed in the default model.
- 2 H2O + Histidyl-Lysyl-Glutamate -> glutamate + histidine + lysine in the cytosol. Metabolism (Formation/Degradation) of HisLysGlu, no gene assigned. Closed in the default model.
- 2 H2O + Histidyl-Lysyl-Isoleucine -> histidine + isoleucine + lysine in the cytosol. Metabolism (Formation/Degradation) of HisLysIle, no gene assigned. Closed in the default model.
- 2 H2O + Histidyl-Lysyl-Threonine -> histidine + lysine + threonine in the cytosol. Metabolism (Formation/Degradation) of HisLysThr, no gene assigned. Closed in the default model.
- 2 H2O + Histidyl-Lysyl-Valine -> histidine + lysine + valine in the cytosol. Metabolism (Formation/Degradation) of HisLysVal, no gene assigned. Closed in the default model.
- H2O + Histidyl-Methionine -> histidine + methionine in the cytosol. Metabolism (Formation/Degradation) of HisMet, no gene assigned. Closed in the default model.
- 2 H2O + Histidyl-Methionyl-Glutamine -> glutamine + histidine + methionine in the cytosol. Metabolism (Formation/Degradation) of HisMetGln, no gene assigned. Closed in the default model.
- 2 H2O + Histidyl-Phenylalanyl-Arginine -> arginine + histidine + phenylalanine in the cytosol. Metabolism (Formation/Degradation) of HisPheArg, no gene assigned. Closed in the default model.
- 2 H2O + Histidyl-Prolyl-Lysine -> histidine + lysine + proline in the cytosol. Metabolism (Formation/Degradation) of HisProLys, no gene assigned. Closed in the default model.
- 2 H2O + Histidyl-Tryptophanyl-Histidine -> 2 histidine + tryptophan in the cytosol. Metabolism (Formation/Degradation) of HisTrpHis, no gene assigned. Closed in the default model.
- 2 H2O + Isoleucyl-Arginyl-Isoleucine -> arginine + 2 isoleucine in the cytosol. Metabolism (Formation/Degradation) of IleArgIle, no gene assigned. Closed in the default model.
- 2 H2O + Isoleucyl-Asparaginyl-Histidine -> asparagine + histidine + isoleucine in the cytosol. Metabolism (Formation/Degradation) of IleAsnHis, no gene assigned. Closed in the default model.
- H2O + Isolecyl-Aspartate -> aspartate + isoleucine in the cytosol. Metabolism (Formation/Degradation) of IleAsp, no gene assigned. Closed in the default model.
- 2 H2O + Isolecyl-Glutaminyl-Glutamate -> glutamate + glutamine + isoleucine in the cytosol. Metabolism (Formation/Degradation) of IleGlnGlu, no gene assigned. Closed in the default model.
- 2 H2O + Isolecyl-Glycyl-Arginine -> arginine + glycine + isoleucine in the cytosol. Metabolism (Formation/Degradation) of IleGlyArg, no gene assigned. Closed in the default model.
- 2 H2O + Isolecyl-Prolyl-Lysine -> isoleucine + lysine + proline in the cytosol. Metabolism (Formation/Degradation) of IleProLys, no gene assigned. Closed in the default model.
- 2 H2O + Isolecyl-Seryl-Arginine -> arginine + isoleucine + serine in the cytosol. Metabolism (Formation/Degradation) of IleSerArg, no gene assigned. Closed in the default model.
- 2 H2O + Isolecyl-Tryptophanyl-Tyrosine -> isoleucine + tryptophan + tyrosine in the cytosol. Metabolism (Formation/Degradation) of IleTrptyr, no gene assigned. Closed in the default model.
- 2 H2O + Leucyl-Alanyl-Arginine -> alanine + arginine + leucine in the cytosol. Metabolism (Formation/Degradation) of LeuAlaArg, no gene assigned. Closed in the default model.
- 2 H2O + Leucyl-Asparaginyl-Aspartate -> asparagine + aspartate + leucine in the cytosol. Metabolism (Formation/Degradation) of LeuAsnAsp, no gene assigned. Closed in the default model.
- 2 H2O + Leucyl-Aspartyl-Lysine -> aspartate + leucine + lysine in the cytosol. Metabolism (Formation/Degradation) of LeuAspLys, no gene assigned. Closed in the default model.
- 2 H2O + Leucyl-Leucyl-Tryptophan -> 2 leucine + tryptophan in the cytosol. Metabolism (Formation/Degradation) of LeuLeuTrp, no gene assigned. Closed in the default model.
- H2O + Leucyl-Proline -> leucine + proline in the cytosol. Metabolism (Formation/Degradation) of LeuPro, no gene assigned. Closed in the default model.
- 2 H2O + Leucyl-Prolyl-Arginine -> arginine + leucine + proline in the cytosol. Metabolism (Formation/Degradation) of LeuProArg, no gene assigned. Closed in the default model.
- 2 H2O + Leucyl-Seryl-Tryptophan -> leucine + serine + tryptophan in the cytosol. Metabolism (Formation/Degradation) of LeuSerTrp, no gene assigned. Closed in the default model.
- H2O + Leucyl-Tryptophan -> leucine + tryptophan in the cytosol. Metabolism (Formation/Degradation) of LeuTrp, no gene assigned. Closed in the default model.
- 2 H2O + Leucyl-Tryptophanyl-Arginine -> arginine + leucine + tryptophan in the cytosol. Metabolism (Formation/Degradation) of LeuTrpArg, no gene assigned. Closed in the default model.
- 2 H2O + Leucyl-Tyrosyl-Tyrosine -> leucine + 2 tyrosine in the cytosol. Metabolism (Formation/Degradation) of Leutyrtyr, no gene assigned. Closed in the default model.
- H2O + Leucyl-Valine -> leucine + valine in the cytosol. Metabolism (Formation/Degradation) of LeuVal, no gene assigned. Closed in the default model.
- H+ + 2 H2O + Lysyl-Arginyl-Leucine -> arginine + leucine + lysine in the cytosol. Metabolism (Formation/Degradation) of LysArgLeu, no gene assigned. Closed in the default model.

Subsystem: Peptide metabolism